AGORA2 Clostridium symbiosum WAL 14163: Peptide metabolism
Organism: Clostridium symbiosum WAL 14163
18 reactions and 8 genes.

1. Hydrolysis of L-alanyl-L-aspartate (ALAASP1c), EC 3.4.11.23
   L-alanyl-L-aspartate + Water ⇌ L-alanine + L-aspartate  (cytosol)
   Genes: (742740.3.peg.1548 and 742740.3.peg.2891) or 742740.3.peg.2073 or 742740.3.peg.2092 or 742740.3.peg.262 or 742740.3.peg.3775 or 742740.3.peg.461 or 742740.3.peg.533

2. Hydrolysis of L-alanyl-L-glutamine (ALAGLN1c), EC 3.4.11.23
   L-alanyl-L-glutamine + Water ⇌ L-alanine + L-glutamine  (cytosol)
   Genes: (742740.3.peg.1548 and 742740.3.peg.2891) or 742740.3.peg.2073 or 742740.3.peg.2092 or 742740.3.peg.262 or 742740.3.peg.3775 or 742740.3.peg.461 or 742740.3.peg.533

3. Hydrolysis of L-alanyl-L-glutamate (ALAGLU1c), EC 3.4.11.23
   L-alanyl-L-glutamate + Water ⇌ L-alanine + L-glutamate  (cytosol)
   Genes: (742740.3.peg.1548 and 742740.3.peg.2891) or 742740.3.peg.2073 or 742740.3.peg.2092 or 742740.3.peg.262 or 742740.3.peg.3775 or 742740.3.peg.461 or 742740.3.peg.533

4. Hydrolysis of L-alanylglycine (ALAGLY1c), EC 3.4.11.23
   L-alanylglycine + Water ⇌ L-alanine + Glycine  (cytosol)
   Genes: (742740.3.peg.1548 and 742740.3.peg.2891) or 742740.3.peg.2073 or 742740.3.peg.2092 or 742740.3.peg.262 or 742740.3.peg.3775 or 742740.3.peg.461 or 742740.3.peg.533

5. Hydrolysis of L-alanyl-L-histidine (ALAHIS1c), EC 3.4.11.23
   L-alanyl-L-histidine + Water ⇌ L-alanine + L-histidine  (cytosol)
   Genes: (742740.3.peg.1548 and 742740.3.peg.2891) or 742740.3.peg.2073 or 742740.3.peg.2092 or 742740.3.peg.262 or 742740.3.peg.3775 or 742740.3.peg.461 or 742740.3.peg.533

6. Hydrolysis of L-alanyl-L-leucine (ALALEU1c), EC 3.4.11.23
   L-alanyl-L-leucine + Water ⇌ L-alanine + L-leucine  (cytosol)
   Genes: (742740.3.peg.1548 and 742740.3.peg.2891) or 742740.3.peg.2073 or 742740.3.peg.2092 or 742740.3.peg.262 or 742740.3.peg.3775 or 742740.3.peg.461 or 742740.3.peg.533

7. Hydrolysis of L-alanyl-L-threonine (ALATHR1c), EC 3.4.11.23
   L-alanyl-L-threonine + Water ⇌ L-alanine + L-threonine  (cytosol)
   Genes: (742740.3.peg.1548 and 742740.3.peg.2891) or 742740.3.peg.2073 or 742740.3.peg.2092 or 742740.3.peg.262 or 742740.3.peg.3775 or 742740.3.peg.461 or 742740.3.peg.533

8. Hydrolysis of L-methionyl-L-alanine (METALA1c), EC 3.4.11.23
   Water + L-methionyl-L-alanine ⇌ L-alanine + L-methionine  (cytosol)
   Genes: (742740.3.peg.1548 and 742740.3.peg.2891) or 742740.3.peg.2073 or 742740.3.peg.2092 or 742740.3.peg.262 or 742740.3.peg.3775 or 742740.3.peg.461 or 742740.3.peg.533

9. Hydrolysis of Glycyl-L-methionine (GLYMET1c), EC 3.4.11.23
   Glycyl-L-methionine + Water ⇌ Glycine + L-methionine  (cytosol)
   Genes: (742740.3.peg.1548 and 742740.3.peg.2891) or 742740.3.peg.2073 or 742740.3.peg.2092 or 742740.3.peg.262 or 742740.3.peg.3775 or 742740.3.peg.461 or 742740.3.peg.533

10. Hydrolysis of Glycyl-L-asparagine (GLYASN1c), EC 3.4.11.23
   Glycyl-L-asparagine + Water ⇌ L-asparagine + Glycine  (cytosol)
   Genes: (742740.3.peg.1548 and 742740.3.peg.2891) or 742740.3.peg.2073 or 742740.3.peg.2092 or 742740.3.peg.262 or 742740.3.peg.3775 or 742740.3.peg.461 or 742740.3.peg.533

11. Hydrolysis of Glycyl-L-aspartate (GLYASP1c), EC 3.4.11.23
   Glycyl-L-aspartate + Water ⇌ L-aspartate + Glycine  (cytosol)
   Genes: (742740.3.peg.1548 and 742740.3.peg.2891) or 742740.3.peg.2073 or 742740.3.peg.2092 or 742740.3.peg.262 or 742740.3.peg.3775 or 742740.3.peg.461 or 742740.3.peg.533

12. Hydrolysis of Glycyl-L-glutamine (GLYGLN1c), EC 3.4.11.23
   Glycyl-L-glutamine + Water ⇌ L-glutamine + Glycine  (cytosol)
   Genes: (742740.3.peg.1548 and 742740.3.peg.2891) or 742740.3.peg.2073 or 742740.3.peg.2092 or 742740.3.peg.262 or 742740.3.peg.3775 or 742740.3.peg.461 or 742740.3.peg.533

13. Hydrolysis of Glycyl-L-glutamate (GLYGLU1c), EC 3.4.11.23
   Glycyl-L-glutamate + Water ⇌ L-glutamate + Glycine  (cytosol)
   Genes: (742740.3.peg.1548 and 742740.3.peg.2891) or 742740.3.peg.2073 or 742740.3.peg.2092 or 742740.3.peg.262 or 742740.3.peg.3775 or 742740.3.peg.461 or 742740.3.peg.533

14. Hydrolysis of Glycylleucine (GLYLEUHYDROc), EC 3.4.11.2
   Glycylleucine + Water ⇌ Glycine + L-leucine  (cytosol)
   Genes: (742740.3.peg.1548 and 742740.3.peg.2891) or 742740.3.peg.2073 or 742740.3.peg.2092 or 742740.3.peg.262 or 742740.3.peg.3775 or 742740.3.peg.461 or 742740.3.peg.533

15. Hydrolysis of Glycylphenylalanine (GLYPHEHYc), EC 3.4.11.2
   Glycylphenylalanine + Water ⇌ Glycine + L-phenylalanine  (cytosol)
   Genes: (742740.3.peg.1548 and 742740.3.peg.2891) or 742740.3.peg.2073 or 742740.3.peg.2092 or 742740.3.peg.262 or 742740.3.peg.3775 or 742740.3.peg.461 or 742740.3.peg.533

16. Hydrolysis of Prolylglycine (GLYPROPRO1c), EC 3.4.13.18
   Glycylproline + Water ⇌ Glycine + L-proline  (cytosol)
   Genes: (742740.3.peg.1548 and 742740.3.peg.2891) or 742740.3.peg.2073 or 742740.3.peg.2092 or 742740.3.peg.262 or 742740.3.peg.3775 or 742740.3.peg.461 or 742740.3.peg.533

17. Hydrolysis of Glycyl-L-tyrosine (GLYTYR1c), EC 3.4.11.23
   Glycyl-L-tyrosine + Water ⇌ Glycine + L-tyrosine  (cytosol)
   Genes: (742740.3.peg.1548 and 742740.3.peg.2891) or 742740.3.peg.2073 or 742740.3.peg.2092 or 742740.3.peg.262 or 742740.3.peg.3775 or 742740.3.peg.461 or 742740.3.peg.533

18. Gly-Cys aminopeptidase (AMPTASEGC)
   Gly-Cys + Water → L-cysteine + Glycine  (cytosol)
   Genes: (742740.3.peg.1548 and 742740.3.peg.2891) or 742740.3.peg.2073 or 742740.3.peg.2092 or 742740.3.peg.262 or 742740.3.peg.3775 or 742740.3.peg.461 or 742740.3.peg.533